Purine metabolism (De novo) in an organism or community that the file does not name
Subsystem of SRR9274794.asm1 (Gibbons-Lab/2021_microbiome_course_data), a genome-scale metabolic model of an organism or community that the file does not name. It holds 3 reactions and 4 genes.
The model file names no subsystems; reactions are grouped by the subsystem or pathway that their identifiers have in BiGG, VMH, KEGG or MetaCyc, so a group may be only a fragment of its pathway.

- ATP + Glycine + 5-Phospho-beta-D-ribosylamine <=> ADP + N1-(5-Phospho-D-ribosyl)glycinamide + H+ + Phosphate in the cytosol. Phosphoribosylamine---glycine ligase (EC 6.3.4.13), encoded by k141_76_76. KEGG R04144; MetaNetX MNXR103139.
- ATP + 2-(Formamido)-N1-(5-phospho-D-ribosyl)acetamidine => ADP + 5-amino-1-(5-phospho-D-ribosyl)imidazole + Phosphate + H+ in the cytosol. Phosphoribosylformylglycinamidine cyclo-ligase (EC 6.3.3.1), encoded by k141_76_75. Rhea 23032, 23033; MetaNetX MNXR138720.
- 5-amino-1-(5-phospho-D-ribosyl)imidazole + ATP + CO2 + H2O => 5-amino-1-(5-phospho-D-ribosyl)imidazole-4-carboxylate + ADP + 2 H+ + Phosphate in the cytosol. Phosphoribosylaminoimidazole carboxylase  ATP dependent, encoded by k141_76_82 and k141_76_83. MetaNetX MNXR95643.

Genes: k141_76_82, k141_76_83, k141_76_76, k141_76_75